Fatty acid biosynthesis in an organism or community that the file does not name
Subsystem of TBE6-bin-01 (celawson87/reverseEcology), a genome-scale metabolic model of an organism or community that the file does not name. It holds 26 reactions and 7 genes.
The model file names no subsystems; reactions are grouped by the subsystem or pathway that their identifiers have in BiGG, VMH, KEGG or MetaCyc, so a group may be only a fragment of its pathway.

- NADH + H+ + (2E)-Dodecenoyl-[acp] => NAD + Dodecanoyl-ACP in the cytosol. Dodecanoyl acyl carrier protein malonyl CoA C acyltransferasedecarboxylating oxoacyl and enoyl reducing (EC 1.3.1.9, 2.3.1.86), encoded by TBE6-bin-01_CDS_2082.
- H+ + Dodecanoyl-ACP + Malonyl-acyl-carrierprotein- => CO2 + 3-oxotetradecanoyl-acp + ACP in the cytosol. dodecanoyl acyl carrier protein malonyl acyl carrier protein C acyltransferase decarboxylating (EC 2.3.1.179, 2.3.1.180, 2.3.1.41), encoded by (TBE6-bin-01_CDS_2495 and TBE6-bin-01_CDS_2497) or TBE6-bin-01_CDS_1503.
- NADP + HMA <=> NADPH + H+ + 3-oxotetradecanoyl-acp in the cytosol. 3R 3 Hydroxytetradecanoyl acyl carrier protein NADP oxidoreductase (EC 1.1.1.100, 2.3.1.85, 2.3.1.86), encoded by TBE6-bin-01_CDS_2083.
- CoA + hexadecanoyl-acp <=> Palmitoyl-CoA + ACP in the cytosol. Acyl carrier protein acetyltransferase, encoded by TBE6-bin-01_CDS_2498.
- Malonyl-CoA + ACP <=> CoA + Malonyl-acyl-carrierprotein- in the cytosol. Malonyl CoA acyl carrier protein S malonyltransferase (EC 2.3.1.39, 2.3.1.85, 2.3.1.86), encoded by TBE6-bin-01_CDS_2498.
- H+ + Butyryl-ACP + Malonyl-acyl-carrierprotein- => CO2 + 3-Oxohexanoyl-[acp] + ACP in the cytosol. butyryl acyl carrier protein malonyl acyl carrier protein C acyltransferase decarboxylating (EC 2.3.1.179, 2.3.1.180, 2.3.1.41), encoded by (TBE6-bin-01_CDS_2497 and TBE6-bin-01_CDS_2495) or TBE6-bin-01_CDS_1503.
- NADP + D-3-Hydroxyhexanoyl-[acp] <=> NADPH + H+ + 3-Oxohexanoyl-[acp] in the cytosol. (3R)-3-Hydroxyhexanoyl-[acyl-carrier-protein]:NADP+ oxidoreductase (EC 1.1.1.100, 2.3.1.85, 2.3.1.86), encoded by TBE6-bin-01_CDS_2083.
- Acetyl-CoA + ACP <=> CoA + Acetyl-ACP in the cytosol. acetyl-CoA:[acyl-carrier-protein] S-acetyltransferase (EC 2.3.1.179, 2.3.1.180, 2.3.1.38), encoded by TBE6-bin-01_CDS_2495 and TBE6-bin-01_CDS_2497.
- H+ + Malonyl-acyl-carrierprotein- + Acetyl-ACP => CO2 + Acetoacetyl-ACP + ACP in the cytosol. Acyl acyl carrier protein malonyl acyl carrier protein C acyltransferase decarboxylating (EC 2.3.1.179, 2.3.1.180, 2.3.1.41), encoded by (TBE6-bin-01_CDS_2497 and TBE6-bin-01_CDS_2495) or TBE6-bin-01_CDS_1503.
- NADP + (R)-3-Hydroxybutanoyl-[acyl-carrier protein] <=> NADPH + H+ + Acetoacetyl-ACP in the cytosol. (3R)-3-Hydroxybutanoyl-[acyl-carrier protein]:NADP+ oxidoreductase (EC 1.1.1.100, 2.3.1.85, 2.3.1.86), encoded by TBE6-bin-01_CDS_2083.
- H+ + Hexanoyl-ACP + Malonyl-acyl-carrierprotein- => CO2 + 3-oxooctanoyl-acp + ACP in the cytosol. hexanoyl acyl carrier protein malonyl acyl carrier protein C acyltransferase decarboxylating (EC 2.3.1.179, 2.3.1.180, 2.3.1.41), encoded by (TBE6-bin-01_CDS_2495 and TBE6-bin-01_CDS_2497) or TBE6-bin-01_CDS_1503.
- NADP + (R)-3-Hydroxyoctanoyl-[acyl-carrier protein] <=> NADPH + H+ + 3-oxooctanoyl-acp in the cytosol. (3R)-3-Hydroxyoctanoyl-[acyl-carrier-protein]:NADP+ oxidoreductase (EC 1.1.1.100, 2.3.1.85, 2.3.1.86), encoded by TBE6-bin-01_CDS_2083.
- H+ + Decanoyl-ACP + Malonyl-acyl-carrierprotein- => CO2 + 3-oxododecanoyl-acp + ACP in the cytosol. Decanoyl acyl carrier protein malonyl acyl carrier protein C acyltransferase decarboxylating (EC 2.3.1.179, 2.3.1.180, 2.3.1.41), encoded by (TBE6-bin-01_CDS_2497 and TBE6-bin-01_CDS_2495) or TBE6-bin-01_CDS_1503.
- NADP + D-3-Hydroxydodecanoyl-[acp] <=> NADPH + H+ + 3-oxododecanoyl-acp in the cytosol. (3R)-3-Hydroxydodecanoyl-[acyl-carrier-protein]:NADP+ oxidoreductase (EC 1.1.1.100, 2.3.1.85, 2.3.1.86), encoded by TBE6-bin-01_CDS_2083.
- H+ + Myristoyl-ACP + Malonyl-acyl-carrierprotein- => CO2 + 3-oxohexadecanoyl-acp + ACP in the cytosol. Tetradecanoyl acyl carrier protein malonyl acyl carrier protein C acyltransferase decarboxylating (EC 2.3.1.179, 2.3.1.180, 2.3.1.41), encoded by (TBE6-bin-01_CDS_2497 and TBE6-bin-01_CDS_2495) or TBE6-bin-01_CDS_1503.
- NADP + R-3-hydroxypalmitoyl-acyl-carrierprotein- <=> NADPH + H+ + 3-oxohexadecanoyl-acp in the cytosol. (3R)-3-Hydroxypalmitoyl-[acyl-carrier-protein]:NADP+ oxidoreductase (EC 1.1.1.100, 2.3.1.85, 2.3.1.86), encoded by TBE6-bin-01_CDS_2083.
- H+ + Octanoyl-ACP + Malonyl-acyl-carrierprotein- => CO2 + 3-oxodecanoyl-acp + ACP in the cytosol. Octanoyl acyl carrier protein malonyl acyl carrier protein C acyltransferase decarboxylating (EC 2.3.1.179, 2.3.1.180, 2.3.1.41), encoded by (TBE6-bin-01_CDS_2497 and TBE6-bin-01_CDS_2495) or TBE6-bin-01_CDS_1503.
- NADP + (R)-3-Hydroxydecanoyl-[acyl-carrier protein] <=> NADPH + H+ + 3-oxodecanoyl-acp in the cytosol. (3R)-3-Hydroxydecanoyl-[acyl-carrier-protein]:NADP+ oxidoreductase (EC 1.1.1.100, 2.3.1.85, 2.3.1.86), encoded by TBE6-bin-01_CDS_2083.
- NADH + H+ + (2E)-Decenoyl-[acp] => NAD + Decanoyl-ACP in the cytosol. Decanoyl acyl carrier protein malonyl CoA C acyltransferasedecarboxylating oxoacyl and enoyl reducing (EC 1.3.1.9, 2.3.1.86), encoded by TBE6-bin-01_CDS_2082.
- NADH + H+ + But-2-enoyl-[acyl-carrier protein] => NAD + Butyryl-ACP in the cytosol. Butyryl acyl carrier protein malonyl CoA C acyltransferasedecarboxylating oxoacyl and enoyl reducing (EC 1.3.1.9, 2.3.1.86), encoded by TBE6-bin-01_CDS_2082.
- NADH + H+ + (2E)-Octadecenoyl-[acp] <=> NAD + Stearoyl-[acyl-carrier protein] in the cytosol. rxn07579 (EC 1.3.1.-, 1.3.1.9), encoded by TBE6-bin-01_CDS_2082.
- NADH + H+ + (2E)-Octenoyl-[acp] => NAD + Octanoyl-ACP in the cytosol. Octanoyl acyl carrier protein malonyl CoA C acyltransferasedecarboxylating oxoacyl and enoyl reducing (EC 1.3.1.9, 2.3.1.86), encoded by TBE6-bin-01_CDS_2082.
- ATP + CoA + Palmitate => PPi + AMP + H+ + Palmitoyl-CoA in the cytosol. Palmitate:CoA ligase (AMP-forming) (EC 6.2.1.3), encoded by TBE6-bin-01_CDS_1426.
- NADH + H+ + (2E)-Hexadecenoyl-[acp] => NAD + hexadecanoyl-acp in the cytosol. Hexadecanoyl acyl carrier protein malonyl CoA C acyltransferasedecarboxylating oxoacyl and enoyl reducing (EC 1.3.1.9, 2.3.1.86), encoded by TBE6-bin-01_CDS_2082.
- NADH + H+ + (2E)-Tetradecenoyl-[acp] => NAD + Myristoyl-ACP in the cytosol. Tetradecanoyl acyl carrier protein malonyl CoA C acyltransferasedecarboxylating oxoacyl and enoyl reducing (EC 1.3.1.9, 2.3.1.86), encoded by TBE6-bin-01_CDS_2082.
- NADH + H+ + (2E)-Hexenoyl-[acp] => NAD + Hexanoyl-ACP in the cytosol. Hexanoyl acyl carrier protein malonyl CoA C acyltransferasedecarboxylating oxoacyl and enoyl reducing (EC 1.3.1.9, 2.3.1.86), encoded by TBE6-bin-01_CDS_2082.